One subsystem of Lactobacillus parabuchneri DSM 5707 = NBRC 107865 (Tjmoutinho/Lactobacillus), a genome-scale metabolic model of Lentilactobacillus parabuchneri DSM 5707 = NBRC 107865: 19 reactions and 5 genes.
The model file names no subsystems; reactions are grouped by the subsystem or pathway that their identifiers have in BiGG, VMH, KEGG or MetaCyc, so a group may be only a fragment of its pathway.

1. precorrin-8X methylmutase, EC 5.4.1.2, 5.4.99.60
   2 H+ + Cobalt-precorrin 8 <-> Cobyrinate  (cytosol)
   Genes: 1423784_._4_._peg_._2369

2. cobyrinate:L-glutamine amido-ligase (ADP-forming), EC 6.3.5.11
   2 H2O + 2 ATP + 2 L-Glutamine + Cobyrinate <-> 2 ADP + 2 Phosphate + 2 L-Glutamate + 2 H+ + Cob(II)yrinate diamide  (cytosol)
   Genes: 1423784_._4_._peg_._457

3. L-Glutamate:tRNA(Glu) ligase (AMP-forming), EC 6.1.1.17, 6.1.1.24
   ATP + L-Glutamate + tRNA-Glu -> PPi + AMP + H+ + L-Glutamyl-tRNA-Glu  (cytosol)
   Genes: 1423784_._4_._peg_._1950

4. Precorrin 8X 11,12-methylmutase, EC 5.4.1.2, 5.4.99.61
   3 H+ + Precorrin 8 <-> Hydrogenobyrinate  (cytosol)
   Genes: 1423784_._4_._peg_._2369

5. ATP:cobinamide Cobeta-adenosyltransferase, EC 2.5.1.17
   ATP + H+ + Cobinamide -> Triphosphate + Adenosyl cobinamide  (cytosol)

6. Adenosyl cobinamide kinase, EC 2.7.1.156
   ATP + Adenosyl cobinamide <-> ADP + H+ + Adenosyl cobinamide phosphate  (cytosol)
   Genes: 1423784_._4_._peg_._1775

7. rxn04413, EC 2.7.1.156
   GTP + Adenosyl cobinamide <-> GDP + H+ + Adenosyl cobinamide phosphate  (cytosol)
   Genes: 1423784_._4_._peg_._1775

8. Adenosyl cobinamide phosphate guanyltransferase, EC 2.7.7.62
   GTP + Adenosyl cobinamide phosphate -> PPi + H+ + Adenosylcobinamide-GDP  (cytosol)

9. Adenosylcobalamin 5'-phosphate synthase, EC 2.7.8.26
   alpha-Ribazole + Adenosylcobinamide-GDP -> H+ + GMP + Calomide  (cytosol)

10. Nicotinate-nucleotide:dimethylbenzimidazole phospho-D-ribosyltransferase, EC 2.4.2.21
   Nicotinate ribonucleotide + Dimethylbenzimidazole -> H+ + Niacin + alpha-Ribazole 5'-phosphate  (cytosol)

11. alpha-ribazole 5-phosphate phosphatase, EC 3.1.3.73
   H2O + alpha-Ribazole 5'-phosphate -> Phosphate + alpha-Ribazole  (cytosol)

12. Fe(II):oxygen oxidoreductase, EC 1.16.3.1
   2 H2O + 4 fe3 -> O2 + 4 H+ + 4 Fe2+  (cytosol)

13. protoheme ferro-lyase (protoporphyrin-forming), EC 4.99.1.1
   Protoporphyrin + Fe2+ <-> Heme + 2 H+  (cytosol)
   Genes: 1423784_._4_._peg_._556

14. S-Adenosyl-L-methionine:uroporphyrin-III C-methyltransferase, EC 4.99.1.4
   Sirohydrochlorin + Fe2+ -> 2 H+ + Siroheme  (cytosol)

15. Protoporphyrinogen-IX:oxygen oxidoreductase, EC 1.3.3.4
   6 H2O + 2 Protoporphyrin -> 3 O2 + 2 ProtoporphyrinogenIX  (cytosol)

16. Coproporphyrinogen:oxygen oxidoreductase(decarboxylating), EC 1.3.3.3
   2 H2O + 2 CO2 + ProtoporphyrinogenIX -> O2 + 2 H+ + CoproporphyrinogenIII  (cytosol)

17. Uroporphyrinogen-III carboxy-lyase, EC 4.1.1.37
   4 CO2 + CoproporphyrinogenIII -> 4 H+ + UroporphyrinogenIII  (cytosol)

18. S-Adenosyl-L-methionine:uroporphyrin-III C-methyltransferase, EC 2.1.1.107
   2 S-Adenosyl-L-methionine + UroporphyrinogenIII -> 2 S-Adenosyl-homocysteine + H+ + Precorrin 2  (cytosol)

19. S-Adenosyl-L-methionine:uroporphyrin-III C-methyltransferase, EC 1.3.1.76
   NAD + Precorrin 2 -> NADH + 2 H+ + Sirohydrochlorin  (cytosol)

Subsystem: Porphyrin and chlorophyll metabolism